2_gapfilling_blastp (AuReMe/MeneVal), a genome-scale metabolic model of an organism or community that the file does not name: subsystems with one or two reactions (part 1 of 6)

L-carnitine degradation III
1. NAD-dependent malic enzyme
   (S)-malate + NAD+ -> pyruvate + CO2 + NADH  (cytosol)
   Genes: c1912

L-malate degradation II
1. NAD-dependent malic enzyme
   (S)-malate + NAD+ -> pyruvate + CO2 + NADH  (cytosol)
   Genes: c1912

glycerol-3-phosphate shuttle
1. sn-Glycerol-3-phosphate:NAD+ 2-oxidoreductase
   glycerone phosphate + H+ + NADH -> sn-glycerol 3-phosphate + NAD+  (cytosol)
   Genes: c4430
2. Aerobic glycerol-3-phosphate dehydrogenase
   an electron-transfer quinone + sn-glycerol 3-phosphate -> an electron-transfer quinol + glycerone phosphate  (cytosol)
   Genes: (c2784) or (c2782) or (c2783) or (c4203)

phosphatidate biosynthesis (yeast)
1. sn-Glycerol-3-phosphate:NAD+ 2-oxidoreductase
   glycerone phosphate + H+ + NADH -> sn-glycerol 3-phosphate + NAD+  (cytosol)
   Genes: c4430

D-malate degradation
1. (R)-Malate:NAD+ oxidoreductase (decarboxylating)
   (R)-malate + NAD+ -> pyruvate + NADH + CO2  (cytosol)
   Genes: c2207

quinate degradation I
1. NAD(P)+-independent quinate dehydrogenase
   L-quinate + a quinone -> a quinol + 3-dehydroquinate  (cytosol)
   Genes: c2087
2. 3-dehydroquinate dehydratase
   3-dehydroquinate <-> 3-dehydroshikimate + H2O  (cytosol)
   Genes: c2088

anthranilate degradation I (aerobic)
1. Anthranilate,NADH:oxygen oxidoreductase (1,2-hydroxylating,
   anthranilate + dioxygen + NAD(P)H + 3 H+ -> catechol + CO2 + ammonium + NAD(P)+  (cytosol)
   Genes: c3075

2-nitrobenzoate degradation II
1. Anthranilate,NADH:oxygen oxidoreductase (1,2-hydroxylating,
   anthranilate + dioxygen + NAD(P)H + 3 H+ -> catechol + CO2 + ammonium + NAD(P)+  (cytosol)
   Genes: c3075

aerobactin biosynthesis
1. L-lysine,NADPH:oxygen oxidoreductase (6-hydroxylating)
   L-lysine + NADPH + dioxygen -> N6-hydroxy-L-lysine + NADP+ + H2O  (cytosol)
   Genes: c3624

NADPH to cytochrome c oxidase via plastocyanin
1. Ferredoxin--NADP reductase
   NADP+ + H+ + 2 a reduced ferredoxin [iron-sulfur] cluster <-> 2 an oxidized ferredoxin [iron-sulfur] cluster + NADPH  (extracellular)
   Genes: c4876
2. RXN1YI0-22
   dioxygen [extracellular] + 8 H+ [extracellular] + 4 a reduced plastocyanin [cytosol] -> 4 H+ [cytosol] + 4 an oxidized plastocyanin [cytosol] + 2 H2O [extracellular]
   Genes: (c1733) or (c5414)

photosynthesis light reactions
1. Ferredoxin--NADP reductase
   NADP+ + H+ + 2 a reduced ferredoxin [iron-sulfur] cluster <-> 2 an oxidized ferredoxin [iron-sulfur] cluster + NADPH  (extracellular)
   Genes: c4876
2. RXN-15479
   a reduced plastocyanin [cytosol] + an oxidized ferredoxin [iron-sulfur] cluster [extracellular] + hν [cytosol] -> an oxidized plastocyanin [cytosol] + a reduced ferredoxin [iron-sulfur] cluster [extracellular]
   Genes: c2067

oxalate degradation III
1. Formate:NAD+ oxidoreductase
   formate + NAD+ <-> CO2 + NADH  (cytosol)
   Genes: (c5623) or (c5625) or (c5624) or (c1115) or (c4394) or (c1906) or (c4843) or (c1930) or (c1042) or (c4847) or (c1907) or (c4842)
2. Probable oxalyl-CoA decarboxylase
   H+ + oxalyl-CoA -> CO2 + formyl-CoA  (cytosol)
   Genes: c2909

formate oxidation to CO2
1. Formate:NAD+ oxidoreductase
   formate + NAD+ <-> CO2 + NADH  (cytosol)
   Genes: (c5623) or (c5625) or (c5624) or (c1115) or (c4394) or (c1906) or (c4843) or (c1930) or (c1042) or (c4847) or (c1907) or (c4842)

oxalate degradation VI
1. Formate:NAD+ oxidoreductase
   formate + NAD+ <-> CO2 + NADH  (cytosol)
   Genes: (c5623) or (c5625) or (c5624) or (c1115) or (c4394) or (c1906) or (c4843) or (c1930) or (c1042) or (c4847) or (c1907) or (c4842)
2. Probable oxalyl-CoA decarboxylase
   H+ + oxalyl-CoA -> CO2 + formyl-CoA  (cytosol)
   Genes: c2909

carbon tetrachloride degradation II
1. carbon-monoxide dehydrogenase (ferredoxin)
   carbon monoxide + H2O + 2 an oxidized ferredoxin [iron-sulfur] cluster <-> CO2 + 2 a reduced ferredoxin [iron-sulfur] cluster + 2 H+  (cytosol)
   Genes: (c1006) or (c3446)
2. Formate:NADP+ oxidoreductase
   formate + NADP+ <-> CO2 + NADPH  (cytosol)
   Genes: c3456

hydrogen production VI
1. carbon-monoxide dehydrogenase (ferredoxin)
   carbon monoxide + H2O + 2 an oxidized ferredoxin [iron-sulfur] cluster <-> CO2 + 2 a reduced ferredoxin [iron-sulfur] cluster + 2 H+  (cytosol)
   Genes: (c1006) or (c3446)
2. Hydrogenase-2
   H2 + 2 an oxidized ferredoxin [iron-sulfur] cluster <-> 2 a reduced ferredoxin [iron-sulfur] cluster + 2 H+  (cytosol)
   Genes: (c3284) or (c3731) or (c3280) or (c3734) or (c3279) or (c3281) or (c3269) or (c1114) or (c1113)

reductive acetyl coenzyme A pathway II (autotrophic methanogens)
1. carbon-monoxide dehydrogenase (ferredoxin)
   carbon monoxide + H2O + 2 an oxidized ferredoxin [iron-sulfur] cluster <-> CO2 + 2 a reduced ferredoxin [iron-sulfur] cluster + 2 H+  (cytosol)
   Genes: (c1006) or (c3446)
2. formylmethanofuran dehydrogenase
   H2O + 2 an oxidized ferredoxin [iron-sulfur] cluster + a formylmethanofuran <-> 2 a reduced ferredoxin [iron-sulfur] cluster + a methanofuran + CO2 + H+  (cytosol)
   Genes: c2068

L-valine degradation III (oxidative Stickland reaction)
1. Branched-chain amino acid aminotransferase
   L-valine + 2-oxoglutarate <-> L-glutamate + 3-methyl-2-oxobutanoate  (cytosol)
   Genes: c4692
2. 2-ketoisovalerate ferredoxin reductase
   3-methyl-2-oxobutanoate + CoA + 2 an oxidized ferredoxin [iron-sulfur] cluster <-> isobutanoyl-CoA + CO2 + 2 a reduced ferredoxin [iron-sulfur] cluster + H+  (cytosol)
   Genes: c2747

uracil degradation I (reductive)
1. 5,6-Dihydrouracil:NADP+ oxidoreductase
   5,6-dihydrouracil + NADP+ <-> uracil + NADPH + H+  (cytosol)
   Genes: c2680
2. 5,6-Dihydrouracil amidohydrolase
   H2O + 5,6-dihydrouracil <-> H+ + 3-ureidopropanoate  (cytosol)
   Genes: c3451

benzoyl-CoA degradation III (anaerobic)
1. benzoyl-CoA reductase
   2 ATP + 2 H2O + benzoyl-CoA + 2 a reduced ferredoxin [iron-sulfur] cluster -> cyclohex-1,5-diene-1-carbonyl-CoA + 2 ADP + 2 phosphate + 2 an oxidized ferredoxin [iron-sulfur] cluster  (cytosol)
   Genes: (c5417) or (c5418)

benzoyl-CoA degradation II (anaerobic)
1. benzoyl-CoA reductase
   2 ATP + 2 H2O + benzoyl-CoA + 2 a reduced ferredoxin [iron-sulfur] cluster -> cyclohex-1,5-diene-1-carbonyl-CoA + 2 ADP + 2 phosphate + 2 an oxidized ferredoxin [iron-sulfur] cluster  (cytosol)
   Genes: (c5417) or (c5418)

tetrahydropteridine recycling
1. L-Phenylalanine,tetrahydrobiopterin:oxygen oxidoreductase
   a 4a-hydroxytetrahydropteridine -> a 6,7-dihydropteridine + H2O  (cytosol)
   Genes: c0863
2. Oxygen-insensitive NAD(P)H nitroreductase
   a 6,7-dihydropteridine + NAD(P)H + H+ -> a 5,6,7,8-tetrahydropteridine + NAD(P)+  (cytosol)
   Genes: (c3075) or (c0664)

nitrate reduction IV (dissimilatory)
1. Respiratory nitrate reductase 2
   nitrate + 2 a reduced [NapC protein] + 2 H+ -> H2O + 2 an oxidized [NapC protein] + nitrite  (extracellular)
   Genes: (c2745) or (c2287) or (c2739) or (c2741) or (c1132) or (c5067) or (c1898) or (c1897) or (c1899) or (c1688) or (c1685) or (c1687) or (c1686) or (c1900) or (c2744) or (c2746) or (c2743)
2. Cytochrome c552 precursor
   nitrite + 8 H+ + 6 a reduced c-type cytochrome -> ammonium + 2 H2O + 6 an oxidized c-type cytochrome  (extracellular)
   Genes: (c5068) or (c5066) or (c5067)

assimilatory sulfate reduction I
1. Phosphoadenosine phosphosulfate reductase
   3'-phosphoadenylyl-sulfate + a reduced thioredoxin -> adenosine 3',5'-bisphosphate + an oxidized thioredoxin + sulfite + 2 H+  (cytosol)
   Genes: (c2485) or (c3321)
2. Sulfite reductase [NADPH]
   sulfite + 3 NADPH + 5 H+ -> hydrogen sulfide + 3 H2O + 3 NADP+  (cytosol)
   Genes: (c3322) or (c3323)

ascorbate glutathione cycle
1. rxn02280
   2 monodehydroascorbate radical -> L-ascorbate + dehydroascorbate + 2 H+  (cytosol)
2. Glutaredoxin 1
   dehydroascorbate + 2 glutathione -> L-ascorbate + glutathione disulfide  (cytosol)
   Genes: c0982

coenzyme B/coenzyme M regeneration I (methanophenazine-dependent)
1. Coenzyme B:coenzyme M:methanophenazine oxidoreductase
   CoB-CoM heterodisulfide + dihydromethanophenazine -> coenzyme B + coenzyme M + methanophenazine  (cytosol)
   Genes: c0423

fructose degradation
1. 1-phosphofructokinase
   ATP + β-D-fructofuranose 1-phosphate -> H+ + ADP + β-D-fructose 1,6-bisphosphate  (cytosol)
   Genes: c2703

L-lysine degradation II (L-pipecolate pathway)
1. L-2-Aminoadipate:2-oxoglutarate aminotransferase
   L-2-aminoadipate + 2-oxoglutarate <-> L-glutamate + 2-oxoadipate  (cytosol)
   Genes: (c1863) or (c2548) or (c2916) or (c0688) or (c2148) or (c3828) or (c3224) or (c0853) or (c4134) or (c3210) or (c0189) or (c2831)
2. Putative 2-oxoglutarate dehydrogenase
   2-oxoadipate + NAD+ + CoA -> CO2 + NADH + glutaryl-CoA  (cytosol)
   Genes: (c0803) or (c0804) or (c5035)

L-lysine degradation V
1. L-2-Aminoadipate:2-oxoglutarate aminotransferase
   L-2-aminoadipate + 2-oxoglutarate <-> L-glutamate + 2-oxoadipate  (cytosol)
   Genes: (c1863) or (c2548) or (c2916) or (c0688) or (c2148) or (c3828) or (c3224) or (c0853) or (c4134) or (c3210) or (c0189) or (c2831)

L-lysine degradation XI (mammalian)
1. L-2-Aminoadipate:2-oxoglutarate aminotransferase
   L-2-aminoadipate + 2-oxoglutarate <-> L-glutamate + 2-oxoadipate  (cytosol)
   Genes: (c1863) or (c2548) or (c2916) or (c0688) or (c2148) or (c3828) or (c3224) or (c0853) or (c4134) or (c3210) or (c0189) or (c2831)
2. Putative 2-oxoglutarate dehydrogenase
   2-oxoadipate + NAD+ + CoA -> CO2 + NADH + glutaryl-CoA  (cytosol)
   Genes: (c0803) or (c0804) or (c5035)

phosphopantothenate biosynthesis III (archaebacteria)
1. 3-methyl-2-oxobutanoate hydroxymethyltransferase
   5,10-methylene-tetrahydromethanopterin + 3-methyl-2-oxobutanoate + H2O -> 2-dehydropantoate + tetrahydromethanopterin  (cytosol)
   Genes: c0165
2. 2-dehydropantoate 2-reductase
   H+ + 2-dehydropantoate + NADPH -> (R)-pantoate + NADP+  (cytosol)
   Genes: c0536

2-amino-3-carboxymuconate semialdehyde degradation to glutaryl-CoA
1. Putative 2-oxoglutarate dehydrogenase
   2-oxoadipate + NAD+ + CoA -> CO2 + NADH + glutaryl-CoA  (cytosol)
   Genes: (c0803) or (c0804) or (c5035)

2-oxobutanoate degradation II
1. 2-ketobutyrate synthase
   2-oxobutanoate + 2 an oxidized ferredoxin [iron-sulfur] cluster + CoA <-> propanoyl-CoA + 2 a reduced ferredoxin [iron-sulfur] cluster + CO2 + H+  (cytosol)
   Genes: c2747

ubiquinol-9 biosynthesis (eukaryotic)
1. 3-demethylubiquinone-9 3-methyltransferase
   S-adenosyl-L-methionine + 3-demethylubiquinol-9 -> ubiquinol-9 + S-adenosyl-L-homocysteine + H+  (cytosol)
   Genes: c2774
2. solanesyl-diphosphate:4-hydroxybenzoate nonaprenyltransferase
   all-trans-nonaprenyl diphosphate + 4-Hydroxybenzoate -> 4-hydroxy-3-nonaprenylbenzoate + diphosphate  (cytosol)
   Genes: c5010

cyclopropane fatty acid (CFA) biosynthesis
1. Cyclopropane-fatty-acyl-phospholipid synthase
   S-adenosyl-L-methionine + a [phospholipid] cis-olefinic fatty acid -> a [phospholipid] fatty acid containing cyclopropane + S-adenosyl-L-homocysteine + H+  (cytosol)
   Genes: c2055

cis-vaccenate biosynthesis
1. (Z)-hexadec-11-enoyl-[acyl-carrier protein]:malonyl-[acyl-carrier protein] C-acyltransferase (decarboxylating)
   a palmitoleoyl-[acp] + a malonyl-[acp] + H+ -> an (11Z)-3-oxooctadec-11-enoyl-[acp] + CO2 + a soluble [acyl-carrier protein]  (cytosol)
   Genes: c1365

peptidoglycan biosynthesis III (mycobacteria)
1. RXN-11029
   decaprenyl-diphospho-N-acetylmuramoyl-pentapeptide + UDP-N-acetyl-α-D-glucosamine -> H+ + decaprenyl-pyrophosphoryl-(N-acetylglucosamine)-N-acetylmuramyl-(pentapeptide) + UDP  (cytosol)
   Genes: c0108
2. Peptidoglycan synthetase ftsI precursor
   2 ditrans,octacis-undecaprenyldiphospho-[(N-acetyl-β-D-glucosaminyl)-(1,4)-]-N-acetyl-α-D-muramoyl-L-alanyl-γ-D-glutamyl-meso-2,6-diaminopimeloyl-D-alanyl-D-alanine -> di-trans,octa-cis-undecaprenyl diphosphate + ditrans,octacis-undecaprenyldiphospho-[(N-acetyl-β-D-glucosaminyl)-(1,4)-]-N-acetyl-α-D-muramoyl-L-alanyl-γ-D-glutamyl-meso-2,6-diaminopimeloyl-D-alanyl-D-alanine  (cytosol)
   Genes: (c0102) or (c4166) or (c0183) or (c3968) or (c3042)

heparan sulfate biosynthesis
1. UDP-N-acetyl-D-glucosamine:beta-D-glucuronosyl-(1->4)-N-acetyl-alpha-D-glucosaminyl-proteoglycan 4-alpha-N-acetylglucosaminyltransferase
   UDP-N-acetyl-α-D-glucosamine + a 3-O-[β-D-GlcA-(1→3)-α-D-GlcNAc-(1→4)-β-D-GlcA-(1→3)-β-D-Gal-(1→3)-β-D-Gal-(1→4)-β-D-Xyl]-L-seryl-[protein] -> H+ + a 3-O-[α-D-GlcNAc-(1→4)-β-D-GlcA-(1→3)-α-D-GlcNAc-(1→4)-β-D-GlcA-(1→3)-β-D-Gal-(1→3)-β-D-Gal-(1→4)-β-D-Xyl]-L-seryl-[protein] + UDP  (cytosol)
   Genes: c1118

protein O-mannosylation I (yeast)
1. GDP-Man:DolP mannosyltransferase
   GDP-α-D-mannose + a dolichyl phosphate -> a dolichyl β-D-mannosyl phosphate + GDP  (cytosol)
   Genes: c2799

protein O-mannosylation II (mammals, core M1 and core M2)
1. GDP-Man:DolP mannosyltransferase
   GDP-α-D-mannose + a dolichyl phosphate -> a dolichyl β-D-mannosyl phosphate + GDP  (cytosol)
   Genes: c2799

protein O-mannosylation III (mammals, core M3)
1. GDP-Man:DolP mannosyltransferase
   GDP-α-D-mannose + a dolichyl phosphate -> a dolichyl β-D-mannosyl phosphate + GDP  (cytosol)
   Genes: c2799

protein N-glycosylation initial phase (eukaryotic)
1. GDP-Man:DolP mannosyltransferase
   GDP-α-D-mannose + a dolichyl phosphate -> a dolichyl β-D-mannosyl phosphate + GDP  (cytosol)
   Genes: c2799

plastoquinol-9 biosynthesis II
1. solanesyl-diphosphate:4-hydroxybenzoate nonaprenyltransferase
   all-trans-nonaprenyl diphosphate + 4-Hydroxybenzoate -> 4-hydroxy-3-nonaprenylbenzoate + diphosphate  (cytosol)
   Genes: c5010
2. Phenylacrylic acid decarboxylase
   4-hydroxy-3-nonaprenylbenzoate + H+ -> 2-nonaprenylphenol + CO2  (cytosol)
   Genes: c4790

streptomycin biosynthesis
1. L-Glutamine:2,4,6/3,5-pentahydroxycyclohexanone aminotransferase
   scyllo-inosose + L-glutamine <-> 1-amino-1-deoxy-scyllo-inositol + 2-oxoglutaramate  (cytosol)
   Genes: c2795
2. Phosphoglucomutase
   α-D-glucopyranose 1-phosphate <-> D-glucopyranose 6-phosphate  (cytosol)
   Genes: (c0775) or (c3932)

glycerol degradation V
1. Glycerol dehydrogenase
   glycerol + NAD+ <-> H+ + dihydroxyacetone + NADH  (cytosol)
   Genes: c4904
2. Phosphoenolpyruvate:glycerone phosphotransferase
   phosphoenolpyruvate + dihydroxyacetone -> pyruvate + glycerone phosphate  (cytosol)
   Genes: c1656

tRNA splicing I
1. 2'-phospho-[ligated tRNA]:NAD+ phosphotransferase
   a 2'-phospho-[ligated tRNA] + NAD+ -> a spliced tRNA + ADP ribose 1'',2''-cyclic phosphate + nicotinamide  (cytosol)
   Genes: predicted_ECIAI1_4548_vs_AE014075.1

NAD biosynthesis III (from nicotinamide)
1. ATP:nicotinamide-nucleotide adenylyltransferase
   H+ + β-nicotinamide D-ribonucleotide + ATP -> NAD+ + diphosphate  (cytosol)
   Genes: (c5475) or (c5030)

NAD salvage pathway IV (from nicotinamide riboside)
1. ATP:nicotinamide-nucleotide adenylyltransferase
   H+ + β-nicotinamide D-ribonucleotide + ATP -> NAD+ + diphosphate  (cytosol)
   Genes: (c5475) or (c5030)

lipid A-core biosynthesis (P. gingivalis)
1. Putative glycerol-3-phosphate cytidyltransferase
   sn-glycerol 3-phosphate + CTP + H+ -> CDP-glycerol + diphosphate  (cytosol)
   Genes: c3696

malonate decarboxylase activation
1. 2-(5''-triphosphoribosyl)-3'-dephosphocoenzyme-A synthase
   3'-dephospho-CoA + ATP -> 2'-(5''-triphospho-α-D-ribosyl)-3'-dephospho-CoA + adenine  (cytosol)
   Genes: c0701

L-selenocysteine biosynthesis II (archaea and eukaryotes)
1. Selenide,water dikinase
   H2O + selenide + ATP -> selenophosphate + phosphate + AMP  (cytosol)
   Genes: c2167
2. Seryl-tRNA synthetase
   L-serine + a tRNAsec + ATP -> an L-seryl-[tRNAsec] + diphosphate + AMP  (cytosol)
   Genes: c1030

gallate biosynthesis
1. 3-dehydroquinate dehydratase
   3-dehydroquinate <-> 3-dehydroshikimate + H2O  (cytosol)
   Genes: c2088

quinate degradation II
1. Quinate:NAD+ 5-oxidoreductase
   L-quinate + NAD(P)+ -> 3-dehydroquinate + NAD(P)H + H+  (cytosol)
   Genes: c2087
2. 3-dehydroquinate dehydratase
   3-dehydroquinate <-> 3-dehydroshikimate + H2O  (cytosol)
   Genes: c2088

3-dehydroquinate biosynthesis I
1. Phospho-2-dehydro-3-deoxyheptonate aldolase, Trp-sensitive
   H2O + phosphoenolpyruvate + D-erythrose 4-phosphate <-> 3-deoxy-D-arabino-heptulosonate 7-phosphate + phosphate  (cytosol)
   Genes: (c1220) or (c0830) or (c3122) or (c1220 and c2100) or (c2100)
2. 3-dehydroquinate synthase
   3-deoxy-D-arabino-heptulosonate 7-phosphate -> 3-dehydroquinate + phosphate  (cytosol)
   Genes: c4159

ketogenesis
1. (R)-3-Hydroxybutanoate:NAD+ oxidoreductase
   (R)-3-hydroxybutanoate + NAD+ <-> acetoacetate + NADH + H+  (cytosol)
   Genes: c1187
2. Probable acetyl-CoA acetyltransferase
   2 acetyl-CoA <-> CoA + acetoacetyl-CoA  (cytosol)
   Genes: (c4792) or (c3441) or (c2887) or (c2767)

3-oxoadipate degradation
1. Succinyl-CoA:3-oxoadipate CoA-transferase
   succinyl-CoA + 3-oxoadipate -> succinate + 3-oxoadipyl-CoA  (cytosol)
   Genes: c2764

mannosylglycerate biosynthesis I
1. alpha-D-mannosyl-3-phosphoglycerate phosphohydrolase
   H2O + 2-O-(α-D-mannosyl)-3-phospho-D-glycerate -> 2-O-(α-D-mannosyl)-D-glycerate + phosphate  (cytosol)
   Genes: c2373

acyl carrier protein metabolism
1. Acyl carrier protein phosphodiesterase
   all holo-acyl carrier proteins + H2O -> 4'-phosphopantetheine + all apo-acyl carrier proteins + H+  (cytosol)
   Genes: (c0514) or (c1839)
2. 4'-phosphopantetheinyl transferase acpT
   all apo-acyl carrier proteins + CoA -> adenosine 3',5'-bisphosphate + all holo-acyl carrier proteins + H+  (cytosol)
   Genes: (c4268) or (c3087) or (c0668)

protein N-glycosylation processing phase (plants and animals)
1. Glc3Man9NAc2 oligosaccharide glucosidase
   Glc3Man9GlcNAc2-[protein] + H2O -> Glc2Man9GlcNAc2-[protein] + β-D-glucopyranose  (cytosol)
   Genes: c3838

protein N-glycosylation processing phase (yeast)
1. Glc3Man9NAc2 oligosaccharide glucosidase
   Glc3Man9GlcNAc2-[protein] + H2O -> Glc2Man9GlcNAc2-[protein] + β-D-glucopyranose  (cytosol)
   Genes: c3838

cellulose and hemicellulose degradation (cellulolosome)
1. 1,4-beta-xylan xylanohydrolase
   a (1→4)-β-D-xylan + H2O -> a (1->4)-β-D-xylan oligosaccharide  (cytosol)
   Genes: c4641

(1,4)-beta-D-xylan degradation
1. 1,4-beta-xylan xylanohydrolase
   a (1→4)-β-D-xylan + H2O -> a (1->4)-β-D-xylan oligosaccharide  (cytosol)
   Genes: c4641

roxarsone degradation I
1. arsenite efflux via ATP hydrolysis
   ATP [cytosol] + arsenous acid [cytosol] + H2O [cytosol] -> ADP [cytosol] + arsenous acid [extracellular] + phosphate [cytosol] + H+ [cytosol]
   Genes: c1622

arsenate detoxification II
1. arsenite efflux via ATP hydrolysis
   ATP [cytosol] + arsenous acid [cytosol] + H2O [cytosol] -> ADP [cytosol] + arsenous acid [extracellular] + phosphate [cytosol] + H+ [cytosol]
   Genes: c1622

arsenate detoxification III (mycothiol)
1. arsenite efflux via ATP hydrolysis
   ATP [cytosol] + arsenous acid [cytosol] + H2O [cytosol] -> ADP [cytosol] + arsenous acid [extracellular] + phosphate [cytosol] + H+ [cytosol]
   Genes: c1622

4-hydroxy-4-methyl-L-glutamate biosynthesis
1. 4-hydroxy-4-methyl-2-ketoglutarate aldolase
   4-hydroxy-4-methyl-2-oxoglutarate <-> 2 pyruvate  (cytosol)
   Genes: c3870

erythro-tetrahydrobiopterin biosynthesis I
1. GTP cyclohydrolase I
   H2O + GTP -> H+ + formate + 7,8-dihydroneopterin 3'-triphosphate  (cytosol)
   Genes: (c2688) or (c3360)
2. Putative 6-pyruvoyl tetrahydrobiopterin synthase
   7,8-dihydroneopterin 3'-triphosphate -> (6R)-6-pyruvoyl-5,6,7,8-tetrahydropterin + triphosphate + H+  (cytosol)
   Genes: c3324

threo-tetrahydrobiopterin biosynthesis
1. GTP cyclohydrolase I
   H2O + GTP -> H+ + formate + 7,8-dihydroneopterin 3'-triphosphate  (cytosol)
   Genes: (c2688) or (c3360)
2. Putative 6-pyruvoyl tetrahydrobiopterin synthase
   7,8-dihydroneopterin 3'-triphosphate -> (6R)-6-pyruvoyl-5,6,7,8-tetrahydropterin + triphosphate + H+  (cytosol)
   Genes: c3324

trans-4-hydroxy-L-proline degradation I
1. 4-Hydroxy-2-oxoglutarate glyoxylate-lyase
   (4R)-4-hydroxy-2-oxoglutarate <-> glyoxylate + pyruvate  (cytosol)
   Genes: c2263

gamma-glutamyl cycle
1. 5-Oxoproline amidohydrolase (ATP-hydrolysing)
   5-oxo-L-proline + 2 H2O + ATP -> ADP + H+ + L-glutamate + phosphate  (cytosol)
   Genes: c0792
2. Gamma-glutamyltranspeptidase precursor
   glutathione + a proteinogenic amino acid -> an α-(γ-L-glutamyl)-L-amino acid + L-cysteinylglycine  (cytosol)
   Genes: c4236

5-oxo-L-proline metabolism
1. RXN-19022
   γ-L-glutamyl 5-phosphate -> 5-oxo-L-proline + phosphate + H+  (cytosol)
2. 5-Oxoproline amidohydrolase (ATP-hydrolysing)
   5-oxo-L-proline + 2 H2O + ATP -> ADP + H+ + L-glutamate + phosphate  (cytosol)
   Genes: c0792

CMP-legionaminate biosynthesis I
1. Glucosamine--fructose-6-phosphate aminotransferase (isomerizing)
   β-D-fructofuranose 6-phosphate + L-glutamine <-> D-glucosamine 6-phosphate + L-glutamate  (cytosol)
   Genes: c4654
2. D-Glucosamine 1-phosphate 1,6-phosphomutase
   D-glucosamine 6-phosphate <-> α-D-glucosamine 1-phosphate  (cytosol)
   Genes: c3932

superpathway of glycolysis and the Entner-Doudoroff pathway
1. Glucose-6-phosphate 1-dehydrogenase
   D-glucopyranose 6-phosphate + NADP+ -> 6-phospho D-glucono-1,5-lactone + NADPH + H+  (cytosol)
   Genes: c2265
2. 6-Phospho-D-glucono-1,5-lactone lactonohydrolase
   6-phospho D-glucono-1,5-lactone + H2O -> H+ + D-gluconate 6-phosphate  (cytosol)
   Genes: (c4640) or (c0844)

PWY-8254
1. 7-alpha-hydroxysteroid dehydrogenase
   cholate + NAD+ -> H+ + NADH + 3α,12α-dihydroxy-7-oxo-5β-cholan-24-oate  (cytosol)
   Genes: c2011
2. chenodeoxycholate dehydrogenase
   chenodeoxycholate + NAD+ -> 7-oxolithocholate + NADH + H+  (cytosol)
   Genes: c2011

8-amino-7-oxononanoate biosynthesis III
1. 8-amino-7-oxononanoate synthase
   H+ + L-alanine + pimeloyl-CoA -> CO2 + CoA + (8S)-8-amino-7-oxononanoate  (cytosol)
   Genes: (c3715) or (c0856)

molybdenum cofactor biosynthesis
1. molybdate transport via ABC system
   H2O [cytosol] + ATP [cytosol] + molybdate [extracellular] -> ADP [cytosol] + molybdate [cytosol] + phosphate [cytosol] + H+ [cytosol]
   Genes: c0842
2. ATP:molybdopterin adenylyltransferase
   H+ + molybdopterin + ATP -> molybdopterin adenine dinucleotide + diphosphate  (cytosol)
   Genes: c0013

triethylamine degradation
1. acetaldehyde:NAD+ oxidoreductase (CoA-acetylating)
   acetaldehyde + CoA + NAD+ <-> H+ + acetyl-CoA + NADH  (cytosol)
   Genes: (c4534 and c2980) or (c1705)

sulfoacetaldehyde degradation IV
1. acetaldehyde:NAD+ oxidoreductase (CoA-acetylating)
   acetaldehyde + CoA + NAD+ <-> H+ + acetyl-CoA + NADH  (cytosol)
   Genes: (c4534 and c2980) or (c1705)

2-hydroxypenta-2,4-dienoate degradation
1. acetaldehyde:NAD+ oxidoreductase (CoA-acetylating)
   acetaldehyde + CoA + NAD+ <-> H+ + acetyl-CoA + NADH  (cytosol)
   Genes: (c4534 and c2980) or (c1705)

2-aminoethylphosphonate degradation I
1. acetaldehyde:NAD+ oxidoreductase (CoA-acetylating)
   acetaldehyde + CoA + NAD+ <-> H+ + acetyl-CoA + NADH  (cytosol)
   Genes: (c4534 and c2980) or (c1705)

2-deoxy-D-ribose degradation I
1. Deoxyribose-phosphate aldolase
   2-deoxy-D-ribose 5-phosphate <-> acetaldehyde + D-glyceraldehyde 3-phosphate  (cytosol)
   Genes: (c4827) or (c5465) or (c5466)
2. acetaldehyde:NAD+ oxidoreductase (CoA-acetylating)
   acetaldehyde + CoA + NAD+ <-> H+ + acetyl-CoA + NADH  (cytosol)
   Genes: (c4534 and c2980) or (c1705)

ethanol degradation I
1. Alcohol dehydrogenase, propanol-preferring
   ethanol + NAD+ <-> acetaldehyde + NADH + H+  (cytosol)
   Genes: (c4828) or (c4524) or (c1705) or (c4410) or (c4009) or (c0447) or (c2978) or (c1911) or (c0762) or (c2978 and c4524) or (c0465) or (c0687)
2. acetaldehyde:NAD+ oxidoreductase (CoA-acetylating)
   acetaldehyde + CoA + NAD+ <-> H+ + acetyl-CoA + NADH  (cytosol)
   Genes: (c4534 and c2980) or (c1705)

L-threonine degradation IV
1. Low-specificity L-threonine aldolase
   L-threonine <-> glycine + acetaldehyde  (cytosol)
   Genes: c1003
2. acetaldehyde:NAD+ oxidoreductase (CoA-acetylating)
   acetaldehyde + CoA + NAD+ <-> H+ + acetyl-CoA + NADH  (cytosol)
   Genes: (c4534 and c2980) or (c1705)

pyruvate fermentation to acetate III
1. Acetate:CoA ligase (ADP-forming)
   CoA + ATP + acetate <-> phosphate + acetyl-CoA + ADP  (cytosol)
   Genes: c3109
2. pyruvate oxidoreductase
   2 an oxidized ferredoxin [iron-sulfur] cluster + pyruvate + CoA <-> acetyl-CoA + CO2 + 2 a reduced ferredoxin [iron-sulfur] cluster + H+  (cytosol)
   Genes: c1127

acetate and ATP formation from acetyl-CoA II
1. Acetate:CoA ligase (ADP-forming)
   CoA + ATP + acetate <-> phosphate + acetyl-CoA + ADP  (cytosol)
   Genes: c3109

ethanol degradation IV
1. Acetyl-coenzyme A synthetase
   CoA + ATP + acetate -> AMP + acetyl-CoA + diphosphate  (cytosol)
   Genes: c5064
2. Catalase HPII
   ethanol + hydrogen peroxide -> 2 H2O + acetaldehyde  (cytosol)
   Genes: (c2131) or (c4900)

cis-genanyl-CoA degradation
1. Acetyl-coenzyme A synthetase
   CoA + ATP + acetate -> AMP + acetyl-CoA + diphosphate  (cytosol)
   Genes: c5064

acetate conversion to acetyl-CoA
1. Acetyl-coenzyme A synthetase
   CoA + ATP + acetate -> AMP + acetyl-CoA + diphosphate  (cytosol)
   Genes: c5064

ethanol degradation II
1. Acetyl-coenzyme A synthetase
   CoA + ATP + acetate -> AMP + acetyl-CoA + diphosphate  (cytosol)
   Genes: c5064
2. Alcohol dehydrogenase, propanol-preferring
   ethanol + NAD+ <-> acetaldehyde + NADH + H+  (cytosol)
   Genes: (c4828) or (c4524) or (c1705) or (c4410) or (c4009) or (c0447) or (c2978) or (c1911) or (c0762) or (c2978 and c4524) or (c0465) or (c0687)

ethanol degradation III
1. Acetyl-coenzyme A synthetase
   CoA + ATP + acetate -> AMP + acetyl-CoA + diphosphate  (cytosol)
   Genes: c5064

acetate and ATP formation from acetyl-CoA I
1. Acetate kinase
   ATP + acetate <-> ADP + acetyl phosphate  (cytosol)
   Genes: (c4530) or (c2838)
2. Phosphate acetyltransferase
   phosphate + acetyl-CoA <-> CoA + acetyl phosphate  (cytosol)
   Genes: (c2983) or (c2840) or (c2988)

glycine degradation (Stickland reaction)
1. Acetate kinase
   ATP + acetate <-> ADP + acetyl phosphate  (cytosol)
   Genes: (c4530) or (c2838)

acetoacetate degradation (to acetyl CoA)
1. Putative acetyl-CoA:acetoacetyl-CoA transferase
   acetyl-CoA + acetoacetate <-> acetate + acetoacetyl-CoA  (cytosol)
   Genes: c5300
2. Probable acetyl-CoA acetyltransferase
   2 acetyl-CoA <-> CoA + acetoacetyl-CoA  (cytosol)
   Genes: (c4792) or (c3441) or (c2887) or (c2767)

pyruvate fermentation to (R)-acetoin II
1. Acetolactate synthase isozyme III
   H+ + 2 pyruvate -> (S)-2-acetolactate + CO2  (cytosol)
   Genes: (c0095) or (c4690) or (c0096) or (c4691) or (c4596) or (c4595)

pyruvate fermentation to (R)-acetoin I
1. Acetolactate synthase isozyme III
   H+ + 2 pyruvate -> (S)-2-acetolactate + CO2  (cytosol)
   Genes: (c0095) or (c4690) or (c0096) or (c4691) or (c4596) or (c4595)
2. RXN-6081
   an oxidized unknown electron carrier + (S)-2-acetolactate + H+ -> a reduced unknown two electron carrier + diacetyl + CO2  (cytosol)

acetyl-CoA fermentation to butanoate
1. Acetate CoA-transferase
   butanoyl-CoA + acetate <-> butanoate + acetyl-CoA  (cytosol)
   Genes: (c2765) or (c2764) or (c2089) or (c5024)
2. Probable acetyl-CoA acetyltransferase
   2 acetyl-CoA <-> CoA + acetoacetyl-CoA  (cytosol)
   Genes: (c4792) or (c3441) or (c2887) or (c2767)

ethylmalonyl-CoA pathway
1. Probable acetyl-CoA acetyltransferase
   2 acetyl-CoA <-> CoA + acetoacetyl-CoA  (cytosol)
   Genes: (c4792) or (c3441) or (c2887) or (c2767)

(R)- and (S)-3-hydroxybutanoate biosynthesis (engineered)
1. Probable acetyl-CoA acetyltransferase
   2 acetyl-CoA <-> CoA + acetoacetyl-CoA  (cytosol)
   Genes: (c4792) or (c3441) or (c2887) or (c2767)
2. (S)-3-Hydroxybutanoyl-CoA:NAD+ oxidoreductase
   (S)-3-hydroxybutanoyl-CoA + NAD+ <-> acetoacetyl-CoA + NADH + H+  (cytosol)
   Genes: (c2886) or (c4793) or (c2467)

2-deoxy-D-ribose degradation II
1. Probable acetyl-CoA acetyltransferase
   2 acetyl-CoA <-> CoA + acetoacetyl-CoA  (cytosol)
   Genes: (c4792) or (c3441) or (c2887) or (c2767)
2. Glycerate kinase 2
   D-glycerate + ATP -> H+ + 2-phospho-D-glycerate + ADP  (cytosol)
   Genes: (c3879) or (c0628)

mevalonate pathway II (archaea)
1. Probable acetyl-CoA acetyltransferase
   2 acetyl-CoA <-> CoA + acetoacetyl-CoA  (cytosol)
   Genes: (c4792) or (c3441) or (c2887) or (c2767)
2. Isopentenyl-diphosphate delta-isomerase
   isopentenyl diphosphate <-> prenyl diphosphate  (cytosol)
   Genes: c3467

mevalonate pathway III (archaea)
1. Probable acetyl-CoA acetyltransferase
   2 acetyl-CoA <-> CoA + acetoacetyl-CoA  (cytosol)
   Genes: (c4792) or (c3441) or (c2887) or (c2767)
2. Isopentenyl-diphosphate delta-isomerase
   isopentenyl diphosphate <-> prenyl diphosphate  (cytosol)
   Genes: c3467

isopropanol biosynthesis (engineered)
1. pyruvate oxidoreductase
   2 an oxidized ferredoxin [iron-sulfur] cluster + pyruvate + CoA <-> acetyl-CoA + CO2 + 2 a reduced ferredoxin [iron-sulfur] cluster + H+  (cytosol)
   Genes: c1127
2. Probable acetyl-CoA acetyltransferase
   2 acetyl-CoA <-> CoA + acetoacetyl-CoA  (cytosol)
   Genes: (c4792) or (c3441) or (c2887) or (c2767)

mevalonate pathway IV (archaea)
1. Probable acetyl-CoA acetyltransferase
   2 acetyl-CoA <-> CoA + acetoacetyl-CoA  (cytosol)
   Genes: (c4792) or (c3441) or (c2887) or (c2767)
2. Isopentenyl-diphosphate delta-isomerase
   isopentenyl diphosphate <-> prenyl diphosphate  (cytosol)
   Genes: c3467

methyl tert-butyl ether degradation
1. Probable acetyl-CoA acetyltransferase
   2 acetyl-CoA <-> CoA + acetoacetyl-CoA  (cytosol)
   Genes: (c4792) or (c3441) or (c2887) or (c2767)
2. (S)-3-Hydroxybutanoyl-CoA:NAD+ oxidoreductase
   (S)-3-hydroxybutanoyl-CoA + NAD+ <-> acetoacetyl-CoA + NADH + H+  (cytosol)
   Genes: (c2886) or (c4793) or (c2467)

mevalonate pathway I
1. Probable acetyl-CoA acetyltransferase
   2 acetyl-CoA <-> CoA + acetoacetyl-CoA  (cytosol)
   Genes: (c4792) or (c3441) or (c2887) or (c2767)
2. Isopentenyl-diphosphate delta-isomerase
   isopentenyl diphosphate <-> prenyl diphosphate  (cytosol)
   Genes: c3467

isoprene biosynthesis II (engineered)
1. Probable acetyl-CoA acetyltransferase
   2 acetyl-CoA <-> CoA + acetoacetyl-CoA  (cytosol)
   Genes: (c4792) or (c3441) or (c2887) or (c2767)
2. Isopentenyl-diphosphate delta-isomerase
   isopentenyl diphosphate <-> prenyl diphosphate  (cytosol)
   Genes: c3467

polyhydroxybutanoate biosynthesis
1. Probable acetyl-CoA acetyltransferase
   2 acetyl-CoA <-> CoA + acetoacetyl-CoA  (cytosol)
   Genes: (c4792) or (c3441) or (c2887) or (c2767)

2-methylpropene degradation
1. Probable acetyl-CoA acetyltransferase
   2 acetyl-CoA <-> CoA + acetoacetyl-CoA  (cytosol)
   Genes: (c4792) or (c3441) or (c2887) or (c2767)
2. (S)-3-Hydroxybutanoyl-CoA:NAD+ oxidoreductase
   (S)-3-hydroxybutanoyl-CoA + NAD+ <-> acetoacetyl-CoA + NADH + H+  (cytosol)
   Genes: (c2886) or (c4793) or (c2467)

fatty acid biosynthesis initiation (type I)
1. Biotin carboxyl carrier protein of acetyl-CoA carboxylase
   ATP + acetyl-CoA + hydrogencarbonate -> ADP + phosphate + malonyl-CoA + H+  (cytosol)
   Genes: (c0223) or (c2861) or (c4012) or (c4011)

PWY66-429
1. Biotin carboxyl carrier protein of acetyl-CoA carboxylase
   ATP + acetyl-CoA + hydrogencarbonate -> ADP + phosphate + malonyl-CoA + H+  (cytosol)
   Genes: (c0223) or (c2861) or (c4012) or (c4011)
2. Malonyl CoA-acyl carrier protein transacylase
   malonyl-CoA + a soluble [acyl-carrier protein] -> CoA + a malonyl-[acp]  (cytosol)
   Genes: (c1361) or (c2463)

jadomycin biosynthesis
1. Biotin carboxyl carrier protein of acetyl-CoA carboxylase
   ATP + acetyl-CoA + hydrogencarbonate -> ADP + phosphate + malonyl-CoA + H+  (cytosol)
   Genes: (c0223) or (c2861) or (c4012) or (c4011)

phosphate acquisition
1. Acid phosphatase surE
   H2O + a phosphate monoester -> an alcohol + phosphate  (cytosol)
   Genes: (c1121) or (c5045) or (c3311)

N-acetylneuraminate and N-acetylmannosamine degradation II
1. N-acetylneuraminate lyase subunit
   N-acetylneuraminate <-> pyruvate + N-Acetyl-D-mannosamine  (cytosol)
   Genes: c3639 and c3979

L-cysteine biosynthesis I
1. Serine acetyltransferase
   L-serine + acetyl-CoA -> O-acetyl-L-serine + CoA  (cytosol)
   Genes: c4429
2. Cysteine synthase A
   O-acetyl-L-serine + hydrogen sulfide -> L-cysteine + acetate + H+  (cytosol)
   Genes: (c3036) or (c2955) or (c2948)

alkane biosynthesis I
1. acyl-ACP synthetase
   a long-chain fatty acid + a soluble [acyl-carrier protein] + ATP -> a long-chain fatty acyl-[acyl-carrier protein] + AMP + diphosphate  (cytosol)
   Genes: c3431

fatty acid beta-oxidation (peroxisome, yeast)
1. 2,3,4-saturated fatty acyl-CoA synthetase
   a 2,3,4-saturated fatty acid + CoA + ATP -> a 2,3,4-saturated fatty acyl CoA + diphosphate + AMP  (cytosol)
   Genes: (c2209) or (c3109)
2. Probable 3-ketoacyl-CoA thiolase
   CoA + a 2,3,4-saturated 3-oxoacyl-CoA -> a 2,3,4-saturated fatty acyl CoA + acetyl-CoA  (cytosol)
   Genes: (c4792) or (c2887) or (c2767)

4-aminobenzoate biosynthesis II
1. 4-amino-4-deoxychorismate lyase
   4-amino-4-deoxychorismate -> H+ + 4-aminobenzoate + pyruvate  (cytosol)
   Genes: (c1366) or (c1369)

4-aminobenzoate biosynthesis
1. Para-aminobenzoate synthase component I
   chorismate + L-glutamine <-> 4-amino-4-deoxychorismate + L-glutamate  (cytosol)
   Genes: (c2217) or (c4135) or (c4221)
2. 4-amino-4-deoxychorismate lyase
   4-amino-4-deoxychorismate -> H+ + 4-aminobenzoate + pyruvate  (cytosol)
   Genes: (c1366) or (c1369)

autoinducer AI-2 biosynthesis II (Vibrio)
1. MTA/SAH nucleosidase
   S-adenosyl-L-homocysteine + H2O -> S-ribosyl-L-homocysteine + adenine  (cytosol)
   Genes: c0195
2. S-(5-deoxy-D-ribos-5-yl)-L-homocysteine homocysteine-lyase
   S-ribosyl-L-homocysteine -> L-homocysteine + autoinducer 2  (cytosol)
   Genes: c3244

autoinducer AI-2 biosynthesis I
1. MTA/SAH nucleosidase
   S-adenosyl-L-homocysteine + H2O -> S-ribosyl-L-homocysteine + adenine  (cytosol)
   Genes: c0195
2. S-(5-deoxy-D-ribos-5-yl)-L-homocysteine homocysteine-lyase
   S-ribosyl-L-homocysteine -> L-homocysteine + autoinducer 2  (cytosol)
   Genes: c3244

adenine and adenosine salvage I
1. Purine nucleoside phosphorylase
   phosphate + adenosine <-> adenine + α-D-ribose-1-phosphate  (cytosol)
   Genes: c5468
2. Adenine phosphoribosyltransferase
   adenine + 5-phospho-α-D-ribose 1-diphosphate -> AMP + diphosphate  (cytosol)
   Genes: c0588

adenine and adenosine salvage II
1. Adenine phosphoribosyltransferase
   adenine + 5-phospho-α-D-ribose 1-diphosphate -> AMP + diphosphate  (cytosol)
   Genes: c0588

sulfate activation for sulfonation
1. Sulfate adenylyltransferase
   H+ + ATP + sulfate <-> adenosine 5'-phosphosulfate + diphosphate  (cytosol)
   Genes: (c3319) or (c3318)
2. Adenylylsulfate kinase
   adenosine 5'-phosphosulfate + ATP -> H+ + 3'-phosphoadenylyl-sulfate + ADP  (cytosol)
   Genes: (c3318) or (c3317)

menaquinol-8 biosynthesis
1. Ubiquinone/menaquinone biosynthesis methyltransferase ubiE
   S-adenosyl-L-methionine + demethylmenaquinol-8 -> menaquinol-8 + H+ + S-adenosyl-L-homocysteine  (cytosol)
   Genes: (c4881) or (c4782)

adenosine deoxyribonucleotides de novo biosynthesis
1. ADP reductase
   ADP + a reduced thioredoxin -> dADP + an oxidized thioredoxin + H2O  (cytosol)
   Genes: (c3228) or (c2776) or (c3229) or (c2777) or (c3348)
2. Nucleoside diphosphate kinase
   dADP + ATP -> dATP + ADP  (cytosol)
   Genes: c3041

putrescine biosynthesis I
1. Biosynthetic arginine decarboxylase
   L-arginine + H+ -> agmatine + CO2  (cytosol)
   Genes: (c5122) or (c3524)
2. Agmatinase
   H2O + agmatine -> urea + putrescine  (cytosol)
   Genes: (c3522) or (c3816)

L-arginine degradation III (arginine decarboxylase/agmatinase pathway)
1. Biosynthetic arginine decarboxylase
   L-arginine + H+ -> agmatine + CO2  (cytosol)
   Genes: (c5122) or (c3524)
2. Agmatinase
   H2O + agmatine -> urea + putrescine  (cytosol)
   Genes: (c3522) or (c3816)